O-glycan degradation in Escherichia coli E2348 69
Subsystem of AGORA2 Escherichia coli E2348 69, a genome-scale metabolic model of Escherichia coli E2348 69, version 2.01. It holds 5 reactions and 3 genes.

reaction | equation | compartment | EC | gene rule | PMID
GD1BS: GD1b synthase | CMP-N-acetyl-beta-neuraminate(2-) + ganglioside GM1 <=> CMP + GD1b + proton | cytosol | - | WP_000347214.1 or L890_RS11190 | -
GD2S: GD2 synthase | N-Acetyl-D-galactosaminyl-1,4-beta-N-acetylneuraminyl-2,3-alpha-D- galactosyl-1,4-beta-D-glucosylceramide + CMP-N-acetyl-beta-neuraminate(2-) <=> CMP + GD2 + proton | cytosol | - | WP_000347214.1 or L890_RS11190 | -
GQ1S: GQ1 synthase | CMP-N-acetyl-beta-neuraminate(2-) + GT1a <=> CMP + GQ1 + proton | cytosol | - | WP_000347214.1 or L890_RS11190 | -
GT1BS: GT1b synthase | CMP-N-acetyl-beta-neuraminate(2-) + N-acetylneuraminosyl-D-galactosyl-N-acetyl-D-galactosaminyl-(N-acetylneuraminosyl)-D-galactosyl-D-glucosylceramide dianion <=> CMP + GT1b + proton | cytosol | - | WP_000347214.1 or L890_RS11190 | -
NEU23: Sialidase, Cytosol (Neu2) | GT1b + Water => N-acetylneuraminate + GD1b | cytosol | - | WP_000871489.1 | -